Other in Saccharomyces cerevisiae
Subsystem of yeast_1 (YeastsModels), a genome-scale metabolic model of Saccharomyces cerevisiae. It holds 14 reactions.

reaction | equation | compartment | EC | gene rule | PMID
4: ADP-ribose 2,3-cyclic phosphodiesterase | 2',3'-Cyclic AMP + H+ + H2O <=> Adenosine 2'-phosphate | cytoplasm | 3.1.4.37 | - | 10734185
7: 2-deoxyglucose-6-phosphatase | 2-Deoxy-D-glucose 6-phosphate + H2O <=> 2-Deoxy-D-glucose + Phosphate | cytoplasm | 3.1.3.68 | - | 10960096
1321: 2-deoxyglucose-6-phosphatase | 2-Deoxy-D-glucose 6-phosphate + H2O <=> 2-Deoxy-D-glucose + Phosphate | cytoplasm | 3.1.3.68 | - | 10960096
107: trans-aconitate 3-methyltransferase | trans-Aconitate + S-Adenosyl-L-methionine <=> E-3-carboxyl-2-pentenedioate 5-methyl ester + S-Adenosyl-L-homocysteine | cytoplasm | - | - | 15147181
724: HCO3 equilibration reaction | CO2 + H2O <=> H+ + Bicarbonate | cytoplasm | - | - | -
725: HCO3 equilibration reaction | CO2 + H2O <=> H+ + Bicarbonate | mitochondrion | - | - | -
726: HCO3 equilibrium reaction, nuclear | CO2 + H2O <=> H+ + Bicarbonate | nucleus | - | - | -
1213: hydrogen peroxide reductase (thioredoxin) | Hydrogen peroxide + Reduced thioredoxin <=> 2 H2O + Oxidized thioredoxin | cytoplasm | 1.11.1.15 | - | 15210711
1728: hydrogen peroxide reductase (thioredoxin) | Hydrogen peroxide + Reduced thioredoxin <=> 2 H2O + Oxidized thioredoxin | cytoplasm | 1.11.1.15 | - | 15210711
1214: hydrogen peroxide reductase (thioredoxin), mitochondrial | Hydrogen peroxide + Reduced thioredoxin <=> 2 H2O + Oxidized thioredoxin | mitochondrion | 1.11.1.15 | - | 10821871
1215: Thioredoxin, nuclear | Hydrogen peroxide + Reduced thioredoxin <=> 2 H2O + Oxidized thioredoxin | nucleus | 1.11.1.15 | - | 12730197
1729: Thioredoxin, nuclear | Hydrogen peroxide + Reduced thioredoxin <=> 2 H2O + Oxidized thioredoxin | nucleus | 1.11.1.15 | - | 12730197
1216: hydrogen peroxide reductase (thioredoxin), peroxisomal | Hydrogen peroxide + Reduced thioredoxin <=> 2 H2O + Oxidized thioredoxin | peroxisome | 1.11.1.15 | - | 14640681
1730: hydrogen peroxide reductase (thioredoxin), peroxisomal | Hydrogen peroxide + Reduced thioredoxin <=> 2 H2O + Oxidized thioredoxin | peroxisome | 1.11.1.15 | - | 14640681